Cardiolipin Biosynthesis CL(a-13:0/15:0/i-17:0/21:0) (SMP0232225)

Organism: Homo sapiens
Category: Metabolite Pathway / Metabolic

Summary
Cardiolipin (CL) is an important component of the inner mitochondrial membrane where it constitutes about 20% of the total lipid composition. It is essential for the optimal function of numerous enzymes that are involved in mitochondrial energy metabolism (Wikipedia). Cardiolipin biosynthesis occurs mainly in the mitochondria, but there also exists an alternative synthesis route for CDP-diacylglycerol that takes place in the endoplasmic reticulum. This second route may supplement this pathway. All membrane-localized enzymes are coloured dark green in the image. First, dihydroxyacetone phosphate (or glycerone phosphate) from glycolysis is used by the cytosolic enzyme glycerol-3-phosphate dehydrogenase [NAD(+)] to synthesize sn-glycerol 3-phosphate. Second, the mitochondrial outer membrane enzyme glycerol-3-phosphate acyltransferase esterifies an acyl-group to the sn-1 position of sn-glycerol 3-phosphate to form 1-acyl-sn-glycerol 3-phosphate (lysophosphatidic acid or LPA). Third, the enzyme 1-acyl-sn-glycerol-3-phosphate acyltransferase converts LPA into phosphatidic acid (PA or 1,2-diacyl-sn-glycerol 3-phosphate) by esterifying an acyl-group to the sn-2 position of the glycerol backbone. PA is then transferred to the inner mitochondrial membrane to continue cardiolipin synthesis. Fourth, magnesium-dependent phosphatidate cytidylyltransferase catalyzes the conversion of PA into CDP-diacylglycerol. Fifth, CDP-diacylglycerol--glycerol-3-phosphate 3-phosphatidyltransferase synthesizes phosphatidylglycerophosphate (PGP). Sixth, phosphatidylglycerophosphatase and protein-tyrosine phosphatase dephosphorylates PGP to form phosphatidylglycerol (PG). Last, cardiolipin synthase catalyzes the synthesis of cardiolipin by transferring a phosphatidyl group from a second CDP-diacylglycerol to PG. It requires a divalent metal cation cofactor.

Proteins
Glycerol-3-phosphate dehydrogenase [NAD(+)], cytoplasmic (GPD1, P21695); 1-Acyl-sn-glycerol-3-phosphate acyltransferase epsilon (AGPAT5, Q9NUQ2); Phosphatidate cytidylyltransferase 2 (CDS2, O95674); CDP-diacylglycerol--glycerol-3-phosphate 3-phosphatidyltransferase, mitochondrial (PGS1, Q32NB8); Phosphatidylglycerophosphatase and protein-tyrosine phosphatase 1 (PTPMT1, Q8WUK0); Cardiolipin synthase (CRLS1, Q9UJA2); Glycerol-3-phosphate acyltransferase

Genes in the diagram
GPAM

Metabolites
Anteisotridecanoyl-CoA; Coenzyme A; Cytidine monophosphate; Cytidine triphosphate; Dihydroxyacetone phosphate; Glycerol 3-phosphate; Hydrogen Ion; LysoPA(a-13:0/0:0); NAD; NADH; Pentadecanoyl-CoA; PG(16:0/16:0); Phosphate; Pyrophosphate; Water

Reactions among these elements
1. Dihydroxyacetone phosphate + NADH => Glycerol 3-phosphate + NAD; catalysed by Glycerol-3-phosphate dehydrogenase [NAD(+)], cytoplasmic (GPD1)
2. Anteisotridecanoyl-CoA + Glycerol 3-phosphate => Coenzyme A + LysoPA(a-13:0/0:0); catalysed by Glycerol-3-phosphate acyltransferase (GPAM)

References
PMID 16678169, PMID 21173190, PMID 22409430, PMID 18238778, PMID 16460752, PMID 24549054, PMID 7772607, PMID 14702039, PMID 17974005